Inorganic Ion Transport and Metabolism in Pelodictyon luteolum DSM 273
Subsystem of KBase model GCF_000012485.1, a genome-scale metabolic model of Pelodictyon luteolum DSM 273. It holds 8 reactions and 15 genes.
The model file names no subsystems; reactions are grouped by the subsystem or pathway that their identifiers have in BiGG, VMH, KEGG or MetaCyc, so a group may be only a fragment of its pathway.

1. Cadmium-translocating P-type ATPase (rxn05516_c0), EC 3.6.3.3, 3.6.3.46, 3.A.3.-.-
   H2O [cytosol] + ATP [cytosol] + Cd2+ [cytosol] => ADP [cytosol] + Phosphate [cytosol] + H+ [cytosol] + Cd2+ [extracellular space]
   Genes: PLUT_RS06400

2. iron (II) transport via ABC system (rxn05555_c0)
   H2O [cytosol] + ATP [cytosol] + Fe2+ [extracellular space] => ADP [cytosol] + Phosphate [cytosol] + H+ [cytosol] + Fe2+ [cytosol]
   Genes: PLUT_RS10715

3. phosphate-transporting ATPase (rxn05145_c0), EC 3.6.3.27, 3.A.1.7.-, 7.3.2.1
   H2O [cytosol] + ATP [cytosol] + Phosphate [extracellular space] <=> ADP [cytosol] + 2 Phosphate [cytosol] + H+ [cytosol]
   Genes: PLUT_RS06480 and PLUT_RS06460 and PLUT_RS06475 and PLUT_RS06465 and PLUT_RS05725 and PLUT_RS06470

4. zinc transport via ABC system (rxn05150_c0), EC 3.A.1.15.-, 7.2.2.s
   H2O [cytosol] + ATP [cytosol] + Zn2+ [extracellular space] => ADP [cytosol] + Phosphate [cytosol] + Zn2+ [cytosol] + H+ [cytosol]
   Genes: PLUT_RS00760 and PLUT_RS00750 and PLUT_RS00755

5. sulfate-transporting ATPase (rxn05153_c0), EC 3.6.3.25
   H2O [cytosol] + ATP [cytosol] + Sulfate [extracellular space] => ADP [cytosol] + Phosphate [cytosol] + Sulfate [cytosol] + H+ [cytosol]
   Genes: PLUT_RS08040 and PLUT_RS08035 and PLUT_RS08045 and PLUT_RS08050

6. ATP phosphohydrolase (ferric-ion-transporting) (rxn05195_c0), EC 3.6.3.30, 7.2.2.e
   H2O [cytosol] + ATP [cytosol] + fe3 [extracellular space] => ADP [cytosol] + Phosphate [cytosol] + H+ [cytosol] + fe3 [cytosol]

7. Mercury (Hg+2) ABC transporter (rxn10343_c0)
   H2O [cytosol] + ATP [cytosol] + Hg2+ [cytosol] => ADP [cytosol] + Phosphate [cytosol] + H+ [cytosol] + Hg2+ [extracellular space]
   Genes: PLUT_RS06400

8. thiosulfate transport via ABC system (rxn05176_c0), EC 3.6.3.25, 7.3.2.d
   H2O [cytosol] + ATP [cytosol] + H2S2O3 [extracellular space] => ADP [cytosol] + Phosphate [cytosol] + H+ [cytosol] + H2S2O3 [cytosol]
   Genes: PLUT_RS08035 or PLUT_RS08050